reduced_model_S41 (LewisLabUCSD/iCHO3K): COA METABOLISM
Organism: an organism or community that the file does not name
19 reactions and 13 genes.

reaction | equation | compartment | EC | gene rule | PMID
N-((R)-Pantothenoyl)-L-cysteine carboxy-lyase Pantothenate and CoA biosynthesis EC:4.1.1.30 | H+ + n-[(r)-pantothenoyl]-l-cysteinate <-> co2 + pantetheine | cytosol | 4.1.1.30 | - | -
ATP:pantetheine 4'-phosphotransferase | atp c10h12n5o13p3 + pantetheine -> H+ + adp c10h12n5o10p2 + pantetheine 4'-phosphate | cytosol | - | Pank3 or Pank2 or Pank1 or Pank4 | -
phosphatase (pan4p) | h2o + pantetheine 4'-phosphate -> phosphate + pantetheine | cytosol | 3.1.3.- | - | -
Hydrolase Class ( RXN R02973) | h2o + pantetheine -> (r)-pantothenate + cysteamine | cytosol | 3.5.1.92 | Vnn1 | -
pantothenate kinase | atp c10h12n5o13p3 + (r)-pantothenate -> H+ + adp c10h12n5o10p2 + d-4'-phosphopantothenate | cytosol | 2.7.1.33 | Pank3 or Pank2 or Pank1 or Pank4 | -
(R)-4-Phosphopantothenate:L-cysteine ligase EC:6.3.2.5 | l-cysteine + ctp c9h12n3o14p3 + d-4'-phosphopantothenate -> H+ + diphosphate + cmp c9h12n3o8p + n-((r)-4-phosphopantothenoyl)-l-cysteine | cytosol | 6.3.2.5 | Ppcs | -
phosphopantothenoylcysteine decarboxylase | H+ + n-((r)-4-phosphopantothenoyl)-l-cysteine -> co2 + pantetheine 4'-phosphate | cytosol | 4.1.1.36 | Ppcdc | -
Phosphopantetheine adenylyltransferase (EC 2.7.7.3) | atp c10h12n5o13p3 + H+ + pantetheine 4'-phosphate -> diphosphate + dephospho-coa | cytosol | - | Coasy | -
dephospho-CoA kinase | atp c10h12n5o13p3 + dephospho-coa -> H+ + CoA + adp c10h12n5o10p2 | cytosol | 2.7.1.24 | Coasy | -
phosphopantothenate-cysteine ligase | atp c10h12n5o13p3 + l-cysteine + d-4'-phosphopantothenate -> amp c10h12n5o7p + H+ + diphosphate + n-((r)-4-phosphopantothenoyl)-l-cysteine | cytosol | 6.3.2, 6.3.2.5 | Ppcs | -
ATP:pantothenate 4-phosphotransferase | atp c10h12n5o13p3 + n-[(r)-pantothenoyl]-l-cysteinate -> H+ + adp c10h12n5o10p2 + n-((r)-4-phosphopantothenoyl)-l-cysteine | cytosol | 2.7.1.33 | Pank3 or Pank2 or Pank1 or Pank4 | -
ATP:pantothenate 4-phosphotransferase | atp c10h12n5o13p3 + n-[(r)-pantothenoyl]-l-cysteinate -> H+ + adp c10h12n5o10p2 + n-((r)-4-phosphopantothenoyl)-l-cysteine | mitochondrion | 2.7.1.33 | Pank3 or Pank2 or Pank1 or Pank4 | -
N-[(R)-4-Phosphopantothenoyl]-L-cysteine carboxy-lyase Pantothenate and CoA biosynthesis EC:4.1.1.36 | H+ + n-((r)-4-phosphopantothenoyl)-l-cysteine <-> co2 + pantetheine 4'-phosphate | mitochondrion | 4.1.1.36 | Ppcdc | -
ATP:pantetheine-4-phosphate adenylyltransferase Pantothenate and CoA biosynthesis EC:2.7.7.3 | H+ + atp c10h12n5o13p3 + pantetheine 4'-phosphate -> diphosphate + dephospho-coa | mitochondrion | - | Coasy | -
ATP:dephospho-CoA 3-phosphotransferase Pantothenate and CoA biosynthesis EC:2.7.1.24 | atp c10h12n5o13p3 + dephospho-coa -> CoA + H+ + adp c10h12n5o10p2 | mitochondrion | - | Coasy | -
Lysosomal Acid Phosphorylase (CoA) | h2o + CoA -> phosphate + dephospho coenzyme a | lysosome | - | Acp2 or Acp3 or Acp6 or Acp5 | -
ATP:pantothenate 4-phosphotransferase Pantothenate and CoA biosynthesis EC:2.7.1.33 | atp c10h12n5o13p3 + pantetheine -> H+ + adp c10h12n5o10p2 + pantetheine 4'-phosphate | mitochondrion | 2.7.1.33, 2.7.1.34 | Pank3 or Pank2 or Pank1 or Pank4 | -
phosphopantetheinyl transferase | CoA + apoprotein -> adenosine 3',5'-bismonophosphate + acyl carrier protein | cytosol | 2.7.8.7 | Aasdhppt | -
[Acyl-carrier-protein] 4-pantetheine-phosphohydrolase Pantothenate and CoA biosynthesis EC:3.1.4.14 | h2o + acyl carrier protein -> apoprotein + pantetheine 4'-phosphate | cytosol | 3.1.4.14 | - | -

Genes: Aasdhppt, Pank3, Pank2, Pank1, Pank4, Coasy, Acp2, Acp3, Acp6, Acp5, Vnn1, Ppcdc, Ppcs